One subsystem of Lactobacillus parabuchneri strain FAM23163 (Tjmoutinho/Lactobacillus), a genome-scale metabolic model of Lentilactobacillus parabuchneri: 3 reactions and 3 genes.
The model file names no subsystems; reactions are grouped by the subsystem or pathway that their identifiers have in BiGG, VMH, KEGG or MetaCyc, so a group may be only a fragment of its pathway.

1. glutamate racemase, EC 5.1.1.3
   L-Glutamate <=> D-Glutamate  (cytosol)
   Genes: 152331_._29_._peg_._2227 or 152331_._29_._peg_._1243

2. UDP-N-acetylmuramoyl-L-alanine:D-glutamate ligase(ADP-forming), EC 6.3.2.9
   ATP + D-Glutamate + UDP-N-acetylmuramoyl-L-alanine => ADP + Phosphate + H+ + UDP-N-acetylmuramoyl-L-alanyl-D-glutamate  (cytosol)
   Genes: 152331_._29_._peg_._88

3. UDP-N-acetylmuramate:L-alanine ligase (ADP-forming), EC 6.3.2.8
   ATP + L-Alanine + UDP-MurNAc => ADP + Phosphate + H+ + UDP-N-acetylmuramoyl-L-alanine  (cytosol)

Subsystem: D-Glutamine and D-glutamate metabolism